Vitamin B2 metabolism in Escherichia coli KTE216
Subsystem of AGORA2 Escherichia coli KTE216, a genome-scale metabolic model of Escherichia coli KTE216, version 2.01. It holds 16 reactions and 22 genes.

1. 3,4-Dihydroxy-2-butanone-4-phosphate synthase, EC 4.1.99.12
   D-ribulose 5-phosphate(2-) → 3,4-dihydroxy-2-butanone 4-phosphate + Formate + H+  (cytosol)
   Genes: 1181762.3.3905_6.peg
   MetaNetX MNXR26412

2. riboflavin synthase, EC 2.5.1.9
   4-(1-D-Ribitylamino)-5-aminouracil + 3,4-dihydroxy-2-butanone 4-phosphate → 6,7-Dimethyl-8-(1-D-ribityl)lumazine + 2 H2O + phosphate  (cytosol)
   Genes: 1181762.3.804_8.peg
   MetaNetX MNXR82301

3. riboflavin synthase, EC 2.5.1.9
   2 6,7-Dimethyl-8-(1-D-ribityl)lumazine → 4-(1-D-Ribitylamino)-5-aminouracil + Riboflavin  (cytosol)
   Genes: 1181762.3.2212_10.peg
   MetaNetX MNXR84099

4. CTP:riboflavin 5-phosphotransferase
   CTP + Riboflavin ⇌ CDP + FMN + H+  (cytosol)
   Genes: WP_001296434.1

5. Acid Phosphatase (FMN), EC 3.1.3.2
   FMN + H2O → phosphate + Riboflavin  (cytosol)
   Genes: WP_000114251.1
   MetaNetX MNXR68280

6. Riboflavin Kinase, EC 2.7.1.26
   ATP + Riboflavin → ADP + FMN + H+  (cytosol)
   Genes: 1181762.3.442_19_17.peg
   KEGG R00549; MetaNetX MNXR103429

7. FMN Adenylyltransferase, EC 2.7.7.2
   ATP + FMN + H+ → FAD + Diphosphate  (cytosol)
   Genes: 1181762.3.442_19_17.peg
   Rhea 17240; KEGG R00161; MetaNetX MNXR95501

8. FMN reductase, EC 1.5.1.29
   FMN + H+ + NADH → Reduced FMN + NAD+  (cytosol)
   Genes: A177_RS12865 or WP_001179444.1 or WP_001028098.1
   MetaNetX MNXR69003

9. diaminohydroxyphosphoribosylaminopryrimidine deaminase (25drapp), EC 3.5.4.26
   2,5-Diamino-6-(ribosylamino)-4-(3H)-pyrimidinone 5-phosphate + H2O + H+ → 5-Amino-6-(5-phosphoribosylamino)uracil + Ammonium  (cytosol)
   Genes: 1181762.3.803_2_5.peg

10. 5-amino-6-(5-phosphoribosylamino)uracil reductase, EC 1.1.1.193
   5-Amino-6-(5-phosphoribosylamino)uracil + H+ + NADPH → 5-Amino-6-(5-phosphoribitylamino)uracil + NADP+  (cytosol)
   Genes: 1181762.3.803_2_5.peg
   MetaNetX MNXR745

11. pyrimidine phosphatase, EC 3.1.3.-
   5-Amino-6-(5-phosphoribitylamino)uracil + H2O → 4-(1-D-Ribitylamino)-5-aminouracil + phosphate  (cytosol)
   Genes: WP_001296149.1
   MetaNetX MNXR4352

12. Ferroxidase, EC 1.16.3.1
   4 Fe2+ + 4 H+ + O2 → 4 Fe3+ + 2 H2O  (cytosol)
   Genes: A177_RS13700
   MetaNetX MNXR2250

13. GTP cyclohydrolase II, EC 3.5.4.25
   GTP + 3 H2O → 2,5-Diamino-6-hydroxy-4-(5-phosphoribosylamino)-pyrimidine + Formate + 2 H+ + Diphosphate  (cytosol)
   Genes: 1181762.3.1929.peg
   MetaNetX MNXR2835

14. diaminohydroxyphosphoribosylaminopyrimidine deaminase, EC 3.5.4.26
   2,5-Diamino-6-hydroxy-4-(5-phosphoribosylamino)-pyrimidine + H2O + H+ → 5-Amino-6-(5-phosphoribosylamino)uracil + Ammonium  (cytosol)
   Genes: (A177_RS15545 and A177_RS15545) or (A177_RS02450 or WP_001296347.1)
   MetaNetX MNXR82287

15. GTP diphosphokinase, EC 2.7.6.5
   ATP + GTP → AMP + Guanosine 3-diphosphate 5-triphosphate + H+  (cytosol)
   Genes: A177_RS02980 or A177_RS22535 or WP_000226815.1
   MetaNetX MNXR69192

16. 5-Nucleotidase (dTMP), EC 3.1.3.35, 3.1.3.5, 3.1.3.89
   H2O + NMN → phosphate + N-Ribosylnicotinamide  (cytosol)
   Genes: (A177_RS20950 or A177_RS15220) or A177_RS20270
   MetaNetX MNXR15016